One subsystem of Lactobacillus sp. UBA5804 (Tjmoutinho/Lactobacillus), a genome-scale metabolic model of Lactobacillus sp. UBA5804: 5 reactions and 5 genes.
The model file names no subsystems; reactions are grouped by the subsystem or pathway that their identifiers have in BiGG, VMH, KEGG or MetaCyc, so a group may be only a fragment of its pathway.

1. UTP:D-Tagatose 6-phosphate 1-phosphotransferase, EC 2.7.1.11
   UTP + D-Tagatose 6-phosphate <=> UDP + H+ + D-Tagatose 1,6-biphosphate  (cytosol)
   Genes: 1946728_._3_._peg_._705 or 1946728_._3_._peg_._706

2. CTP:D-Tagatose 6-phosphate 1-phosphotransferase, EC 2.7.1.11
   CTP + D-Tagatose 6-phosphate <=> H+ + CDP + D-Tagatose 1,6-biphosphate  (cytosol)
   Genes: 1946728_._3_._peg_._705 or 1946728_._3_._peg_._706

3. ATP:D-tagatose-6-phosphate 1-phosphotransferase, EC 2.7.1.11, 2.7.1.144, 2.7.1.56
   ATP + D-Tagatose 6-phosphate <=> ADP + H+ + D-Tagatose 1,6-biphosphate  (cytosol)
   Genes: 1946728_._3_._peg_._779 or 1946728_._3_._peg_._329 or (1946728_._3_._peg_._705 or 1946728_._3_._peg_._706)

4. ITP:D-Tagatose 6-phosphate 1-phosphotransferase, EC 2.7.1.11
   ITP + D-Tagatose 6-phosphate <=> H+ + IDP + D-Tagatose 1,6-biphosphate  (cytosol)
   Genes: 1946728_._3_._peg_._705 or 1946728_._3_._peg_._706

5. UTP:alpha-D-galactose-1-phosphate uridylyltransferase, EC 2.7.7.10
   UTP + D-Galactose 1-phosphate <=> PPi + UDP-galactose  (cytosol)
   Genes: 1946728_._3_._peg_._902

Subsystem: Galactose metabolism